Pathway: Nicotinate and nicotinamide metabolism - Ralstonia pseudosolanacearum RS 476
KEGG pathway rpu00760
Organism: Ralstonia pseudosolanacearum RS 476 (Prokaryotes > Bacteria > Betaproteobacteria > Ralstonia)
Genes are placed on KEGG's reference pathway by orthology. The organism may not use every step.
Class: Metabolism > Metabolism of cofactors and vitamins

[NAD biosynthesis, aspartate => quinolinate => NAD (module M00115, complete in this genome)]
(1) L-Aspartate => Iminoaspartate. L-Aspartate + Oxygen <=> Iminoaspartate + Hydrogen peroxide (R00481, EC 1.4.3.16). Catalysed by L-aspartate oxidase: CDC45_12460, nadB (CDC45_23960). Alternatively: L-Aspartate + NAD+ <=> Iminoaspartate + NADH + H+ (R07410, EC 1.4.1.21). Catalysed by aspartate dehydrogenase: CDC45_21225. Alternatively: L-Aspartate + NADP+ <=> Iminoaspartate + NADPH + H+ (R07407, EC 1.4.1.21). Catalysed by aspartate dehydrogenase: CDC45_21225.
(2) Iminoaspartate => Quinolinate. Quinolinate + 2 H2O + Orthophosphate <=> Iminoaspartate + Glycerone phosphate (R04292, EC 2.5.1.72). Catalysed by quinolinate synthase: CDC45_12470.
(3) Quinolinate => Nicotinate D-ribonucleotide. Nicotinate D-ribonucleotide + Diphosphate + CO2 <=> Quinolinate + 5-Phospho-alpha-D-ribose 1-diphosphate (R03348, EC 2.4.2.19). Catalysed by nicotinate-nucleotide pyrophosphorylase (carboxylating): CDC45_12465.
(4) Nicotinate D-ribonucleotide <=> Deamino-NAD+. ATP + Nicotinate D-ribonucleotide <=> Diphosphate + Deamino-NAD+ (R03005, EC 2.7.7.1, 2.7.7.18). Catalysed by nicotinate-nucleotide adenylyltransferase: CDC45_11190; bifunctional NMN adenylyltransferase/nudix hydrolase: CDC45_21785.
(5) Deamino-NAD+ => NAD+. ATP + Deamino-NAD+ + L-Glutamine + H2O <=> AMP + Diphosphate + NAD+ + L-Glutamate (R00257, EC 6.3.5.1). Catalysed by NAD+ synthase (glutamine-hydrolysing): CDC45_11955.

[Further reactions]
* Maleic acid <=> Fumarate (R01087, EC 5.2.1.1). Catalysed by maleate isomerase: CDC45_09370.
* Succinate semialdehyde => Succinate. Succinate semialdehyde + NAD+ + H2O <=> Succinate + NADH + H+ (R00713, EC 1.2.1.16). Catalysed by succinate-semialdehyde dehydrogenase / glutarate-semialdehyde dehydrogenase: gabD (CDC45_00150), gabD (CDC45_25720).
* Succinate semialdehyde => Succinate. Succinate semialdehyde + NADP+ + H2O <=> Succinate + NADPH + H+ (R00714, EC 1.2.1.16, 1.2.1.79). Catalysed by succinate-semialdehyde dehydrogenase / glutarate-semialdehyde dehydrogenase: gabD.
* Nicotinate D-ribonucleotide <=> Nicotinate. Nicotinate D-ribonucleotide + Diphosphate + ADP + Orthophosphate <=> Nicotinate + 5-Phospho-alpha-D-ribose 1-diphosphate + ATP + H2O + H+ (R01724, EC 6.3.4.21). Catalysed by nicotinate phosphoribosyltransferase: pncB (CDC45_05270).
* Nicotinate D-ribonucleotide => Nicotinate D-ribonucleoside. Nicotinate D-ribonucleotide + H2O <=> Nicotinate D-ribonucleoside + Orthophosphate (R03346, EC 3.1.3.5). Catalysed by 5'/3'-nucleotidase: CDC45_06210.
* Nicotinamide => Nicotinate. Nicotinamide + H2O <=> Nicotinate + Ammonia (R01268, EC 3.5.1.19). Catalysed by nicotinamidase/pyrazinamidase: CDC45_09070.
* Nicotinamide D-ribonucleotide <=> NAD+. ATP + Nicotinamide D-ribonucleotide <=> Diphosphate + NAD+ (R00137, EC 2.7.7.1, 2.7.7.18). Catalysed by nicotinate-nucleotide adenylyltransferase: CDC45_11190; bifunctional NMN adenylyltransferase/nudix hydrolase: CDC45_21785.
* NAD+ => NADP+. ATP + NAD+ <=> ADP + NADP+ (R00104, EC 2.7.1.23). Catalysed by NAD+ kinase: CDC45_13485.
* NAD+ => Nicotinamide. NAD+ + Histone N6-acetyl-L-lysine + H2O <=> Nicotinamide + Histone-L-lysine + O-Acetyl-ADP-ribose + H+ (R10633, EC 2.3.1.286). Catalysed by NAD-dependent protein deacetylase/lipoamidase: CDC45_06345.
* NAD+ => Nicotinamide. NAD+ + Protein N6-acetyl-L-lysine + H2O <=> Nicotinamide + Protein lysine + O-Acetyl-ADP-ribose + H+ (R10634, EC 2.3.1.286). Catalysed by NAD-dependent protein deacetylase/lipoamidase: CDC45_06345.
* NAD+ <=> NADP+. NADPH + NAD+ + H+ <=> NADP+ + NADH + H+ (R13176, EC 7.1.1.1). Catalysed by proton-translocating NAD(P)+ transhydrogenase subunit alpha: CDC45_13905, CDC45_13915, CDC45_22365, CDC45_22370; proton-translocating NAD(P)+ transhydrogenase subunit beta: CDC45_13920.
* Nicotinamide D-ribonucleotide <=> Nicotinamide. Nicotinamide D-ribonucleotide + Diphosphate <=> Nicotinamide + 5-Phospho-alpha-D-ribose 1-diphosphate (R01271, EC 2.4.2.12). Catalysed by nicotinamide phosphoribosyltransferase: CDC45_21790.
* Nicotinamide D-ribonucleotide => Nicotinate D-ribonucleotide. Nicotinamide D-ribonucleotide + H2O <=> Nicotinate D-ribonucleotide + Ammonia (R02322, EC 3.5.1.42). Catalysed by nicotinamide-nucleotide amidase: CDC45_14105.
* Nicotinamide D-ribonucleotide => Nicotinamide-beta-riboside. Nicotinamide D-ribonucleotide + H2O <=> Nicotinamide-beta-riboside + Orthophosphate (R02323, EC 3.1.3.5). Catalysed by 5'/3'-nucleotidase: CDC45_06210.

[Compounds on the reference map, across all species]
NAD+; NADP+; Pyruvate; Succinate; L-Aspartate; Glycerone phosphate; Fumarate; Nicotinamide; Propanoate; Succinate semialdehyde; Nicotinate; 4-Aminobutanoate; Nicotinamide D-ribonucleotide; Nicotine; Deamino-NAD+; 2,3-Dimethylmaleate; 6-Hydroxynicotinate; (S)-6-Hydroxynicotine; 2,5-Dihydroxypyridine; Nicotinate D-ribonucleotide; 6-Hydroxypseudooxynicotine; Maleic acid; Maleamate; Methylitaconate; 1-Methylnicotinamide; 2-Methyleneglutarate; (R)-6-Hydroxynicotine; 2,6-Dihydroxypyridine; Nicotinamide-beta-riboside; 2,3,6-Trihydroxypyridine; (2R,3S)-2,3-Dimethylmalate; Quinolinate; 6-Oxo-1,4,5,6-tetrahydronicotinate; Nicotinurate; Iminoaspartate; Nicotinate D-ribonucleoside; N1-Methyl-2-pyridone-5-carboxamide; N1-Methyl-4-pyridone-5-carboxamide; 1-Methylpyrrolinium; 2,6-Dihydroxynicotinate; 2,6-Dihydroxypseudooxynicotine; 4-Methylaminobutyrate; 2,6-Dihydroxy-N-methylmyosmine; Blue pigment; 2-Formylglutarate; (R)-Nicotine; (S)-2-(Hydroxymethyl)glutarate; N-Formylmaleamic acid; 4-Oxo-1-(3-pyridyl)-1-butanone; 3-Succinoylpyridine; 6-Hydroxy-3-succinoylpyridine; Pseudooxynicotine; 3,3'-Bipyridine-2,2',5,5',6,6'-hexol; 5-(N-Methyl-4,5-dihydro-1H-pyrrol-2-yl)pyridin-2-ol; N-Methylmyosmine

[Modules complete in this genome]
* NAD biosynthesis, aspartate => quinolinate => NAD (M00115)

[Related pathways]
* Citrate cycle (TCA cycle); Alanine, aspartate and glutamate metabolism; Tryptophan metabolism; Pyruvate metabolism; C5-Branched dibasic acid metabolism
